MetaCyc:L-histidine biosynthesis in Arabidopsis thaliana
Subsystem of Model Exported from COBRA Toolbox (emilpaulitz/PCM), a genome-scale metabolic model of Arabidopsis thaliana. It holds 10 reactions and 11 genes.

1. 1-(5-phospho-D-ribosyl)-ATP:diphosphate phospho-alpha-D-ribosyl-transferase (R01071), EC 2.4.2.17
   Diphosphate, Pyrophosphate + 1-(5-Phospho-D-ribosyl)-ATP <=> Adenosine 5-triphosphate + 6 H+, proton + 5-Phosphoribosyl 1-pyrophosphate  (chloroplast)
   Genes: LOC119990400 or LOC120011034

2. L-histidinol:NAD+ oxidoreductase (R03012), EC 1.1.1.23
   NAD+ + L-histidinol <=> NADH + H+, proton + L-histidinal  (chloroplast)
   Genes: lcl_NC_052240.1_prot_XP_038711374.1_814 or lcl_NC_052240.1_prot_XP_038711375.1_815

3. 5-Amino-2-oxopentanoate:2-oxoglutarate aminotransferase (R03243), EC 2.6.1.9
   alpha-Ketoglutarate, 2-Oxoglutarate + H+, proton + L-Histidinol phosphate <=> Glutamate + 3-(Imidazol-4-yl)-2-oxopropyl phosphate  (chloroplast)
   Genes: LOC119997570 or lcl_NC_052254.1_prot_XP_038695628.1_587

4. L-histidinal:NAD+ oxidoreductase (R01163), EC 1.1.1.23
   H2O, water + NAD+ + L-histidinal => NADH + H+, proton + L-Histidine  (chloroplast)
   Genes: lcl_NC_052240.1_prot_XP_038711374.1_814 or lcl_NC_052240.1_prot_XP_038711375.1_815

5. L-histidinol-phosphate phosphohydrolase (R03013), EC 3.1.3.15
   H2O, water + L-Histidinol phosphate => Orthophosphate + 2 H+, proton + L-histidinol  (chloroplast)

6. D-erythro-1-(Imidazol-4-yl)glycerol 3-phosphate hydro-lyase (R03457), EC 4.2.1.19
   D-erythro-1-(Imidazol-4-yl)glycerol 3-phosphate => H2O, water + 3-(Imidazol-4-yl)-2-oxopropyl phosphate  (chloroplast)
   Genes: lcl_NC_052247.1_prot_XP_038678933.1_916

7. Phosphoribosyl-ATP pyrophosphohydrolase (R04035), EC 3.6.1.31
   H2O, water + 1-(5-Phospho-D-ribosyl)-ATP => Diphosphate, Pyrophosphate + 3 H+, proton + Phosphoribosyl-AMP  (chloroplast)

8. 1-(5-phospho-D-ribosyl)-AMP 1,6-hydrolase (R04037), EC 3.5.4.19
   H2O, water + Phosphoribosyl-AMP => 5-(5-Phospho-D-ribosylaminoformimino)-1-(5-phosphoribosyl)-imidazole-4-carboxamide  (chloroplast)
   Genes: LOC120005580

9. N-(5'-phospho-D-ribosylformimino)-5-amino-1- (5''-phospho-D-ribosyl)-4-imidazolecarboxamide ketol-isomerase; (R04640), EC 5.3.1.16
   5-(5-Phospho-D-ribosylaminoformimino)-1-(5-phosphoribosyl)-imidazole-4-carboxamide => N-(5'-Phospho-D-1'-ribulosylformimino)-5-amino-1-(5''-phospho-D-ribosyl)-4-imidazolecarboxamide  (chloroplast)
   Genes: LOC119987720

10. 5-[(5-phospho-1-deoxy-D-ribulos-1-ylamino)methylideneamino]-1-(5-phospho-beta-D-ribosyl)imidazole-4-carboxamide D-erythro-1-(imidazol-4-yl)glycerol 3-phosphate-lyase (L-glutamine-hydrolysing; 5-amino-1-(5-phospho-beta-D-ribosyl)imidazole-4-carboxamide-forming) (R04558), EC 4.3.2.10
   Glutamine + N-(5'-Phospho-D-1'-ribulosylformimino)-5-amino-1-(5''-phospho-D-ribosyl)-4-imidazolecarboxamide => Glutamate + 3 H+, proton + D-erythro-1-(Imidazol-4-yl)glycerol 3-phosphate + 5-amino-1-(5-phospho-D-ribosyl)imidazole-4-carboxamide  (chloroplast)
   Genes: lcl_NC_052250.1_prot_XP_038686349.1_274 or lcl_NC_052250.1_prot_XP_038686350.1_275